# Folate transport and metabolism - Sulfitobacter sp. JL08
KEGG pathway suli04981
Organism: Sulfitobacter sp. JL08 (Prokaryotes > Bacteria > Alphaproteobacteria > Sulfitobacter)
The steps and any description are KEGG's general ones. This genome's genes are matched to them by orthology.
Class: Organismal Systems > Digestive system

Genes:
* C1J05_04875: 5-formyltetrahydrofolate cyclo-ligase [K01934; EC 6.3.3.2]
* C1J05_16905: serine hydroxymethyltransferase [K00600; EC 2.1.2.1]
* glyA (C1J05_16040): serine hydroxymethyltransferase [K00600; EC 2.1.2.1]
* C1J05_09925: methyltetrahydrofolate--corrinoid methyltransferase [K00548; EC 2.1.1.13]
* C1J05_11015: methionine synthase I [K00548; EC 2.1.1.13]
